Ubiquinone and other terpenoid-quinone biosynthesis in Helicobacter pylori Hp H 10
Subsystem of AGORA2 Helicobacter pylori Hp H 10, a genome-scale metabolic model of Helicobacter pylori Hp H 10, version 2.01. It holds 19 reactions and 8 genes.
Reactions are grouped by the subsystem they have in other AGORA2 strains.

- 2-Demethylmenaquinone 8 + S-Adenosyl-L-methionine <=> S-Adenosyl-L-homocysteine + H+ + Menaquinone 8 in the cytoplasm. S-adenosylmethione:2-demthylmenaquinone methyltransferase (menaquinone 8), encoded by 992063.3.1572.peg.
- chorismate => 3-[(1-Carboxyvinyl)oxy]benzoate + H2O in the cytoplasm. Chorismate dehydratase, encoded by 992063.3.943.peg.
- 3-[(1-Carboxyvinyl)oxy]benzoate + S-Adenosyl-L-methionine + H2O => 6-Amino-6-deoxyfutalosine + Bicarbonate + L-methionine in the cytoplasm. Aminodeoxyfutalosine synthase, encoded by 992063.3.818.peg.
- 6-Amino-6-deoxyfutalosine + H2O => Futalosinate + Ammonium in the cytoplasm. Aminodeoxyfutalosine deaminase, encoded by 992063.3.169.peg.
- Futalosinate + H2O => Dehypoxanthine futalosinate + Hypoxanthine in the cytoplasm. Futalosine hydrolase, encoded by 992063.3.169.peg.
- S-Adenosyl-L-methionine + Dehypoxanthine futalosinate => Cyclic dehypoxanthine futalosine + 5-Deoxyadenosine + H+ + L-methionine in the cytoplasm. Dehypoxanthine futalosine:S-adenosyl-L-methionine oxidoreductase (cyclizing), encoded by 992063.3.820.peg.
- Cyclic dehypoxanthine futalosine => 1,4-dihydroxy-6-naphthoate + D-Glyceraldehyde in the cytoplasm. 1,4-dihydroxy-6-naphthoate synthase (predicted reaction), encoded by 992063.3.234.peg.
- 1,4-dihydroxy-6-naphthoate + H+ + all-trans-Octaprenyl diphosphate => 2-Demethylmenaquinol 8 + CO2 + Diphosphate in the cytoplasm. 1,4-dihydroxy-6-naphthoate octaprenyltransferase (predicted reaction), encoded by 992063.3.609.peg or 992063.3.1454.peg.
- 2-Demethylmenaquinol 8 + S-Adenosyl-L-methionine => S-Adenosyl-L-homocysteine + H+ + Menaquinol 8 in the cytoplasm. S-adenosylmethione:2-demthylmenaquinole methyltransferase (menaquinone 8) (EC 2.1.1.163), no gene assigned.
- 6-Amino-6-deoxyfutalosine + H2O => Adenine + Dehypoxanthine futalosinate + H+ in the cytoplasm. Aminodeoxyfutalosine nucleosidase, encoded by 992063.3.169.peg.
- chorismate => 4-hydroxybenzoate + Pyruvate in the cytoplasm. Chorismate pyruvate lyase (EC 4.1.3.40), no gene assigned.
- 4-hydroxybenzoate + all-trans-Octaprenyl diphosphate => 3-Octaprenyl-4-hydroxybenzoate + Diphosphate in the cytoplasm. Hydroxybenzoate octaprenyltransferase (EC 2.5.1.39), no gene assigned.
- 3-Octaprenyl-4-hydroxybenzoate + H+ => 2-Octaprenylphenol + CO2 in the cytoplasm. Octaprenyl-hydroxybenzoate decarboxylase (EC 4.1.1.-), no gene assigned.
- 2-Octaprenylphenol + 2 ATP + 3 H2O + NAD+ => 2-Octaprenyl-6-hydroxyphenol + 2 ADP + 3 H+ + NADH + 2 phosphate in the cytoplasm. 2-Octaprenylphenol hydroxylase (anaerobic), no gene assigned.
- 2-Octaprenyl-6-hydroxyphenol + S-Adenosyl-L-methionine => 2-Octaprenyl-6-methoxyphenol + S-Adenosyl-L-homocysteine + H+ in the cytoplasm. 2-octaprenyl-6-hydroxyphenol methylase (EC 2.1.1.222, 2.1.1.64), no gene assigned.
- 2-Octaprenyl-6-methoxyphenol + 2 ATP + 3 H2O + NAD+ => 2-Octaprenyl-6-methoxy-1,4-benzoquinol + 2 ADP + 3 H+ + NADH + 2 phosphate in the cytoplasm. 2-octaprenyl-6-methoxyphenol hydroxylase (anaerobic) (EC 1.14.13.-), no gene assigned.
- 2-Octaprenyl-6-methoxy-1,4-benzoquinol + S-Adenosyl-L-methionine => 2-Octaprenyl-3-methyl-6-methoxy- 1,4-benzoquinol + S-Adenosyl-L-homocysteine + H+ in the cytoplasm. 2-Octaprenyl-6-methoxy-benzoquinol methylase (EC 2.1.1.201), no gene assigned.
- 2-Octaprenyl-3-methyl-6-methoxy- 1,4-benzoquinol + 2 ATP + 3 H2O + NAD+ => 2-Octaprenyl-3-methyl-5-hydroxy-6-methoxy-1,4-benzoquinol + 2 ADP + 3 H+ + NADH + 2 phosphate in the cytoplasm. 2-Octaprenyl-3-methyl-6-methoxy-1,4-benzoquinol hydroxylase (anaerobic) (EC 1.14.13.-), no gene assigned.
- 2-Octaprenyl-3-methyl-5-hydroxy-6-methoxy-1,4-benzoquinol + S-Adenosyl-L-methionine => S-Adenosyl-L-homocysteine + H+ + Ubiquinol-8 in the cytoplasm. 3-Dimethylubiquinonol 3-methyltransferase (EC 2.1.1.64), no gene assigned.